AGORA2 Escherichia coli KTE76: Taurine and hypotaurine metabolism
Organism: Escherichia coli KTE76
3 reactions and 10 genes.

1. 3-Sulfoalanine Carboxy-Lyase, EC 4.1.1.15, 4.1.1.29
   L-cysteate(1-) + proton -> Carbon dioxide + Taurine  (cytosol)
   Genes: WP_000671170.1 or WP_001295380.1 or A1UO_RS09595 or WP_001550466.1
   Rhea 25224; KEGG R01682; MetaNetX MNXR101032

2. L-arginine:taurine amidinotransferase
   L-arginine + Taurine <-> Ornithine + Taurocyamine  (cytosol)
   Genes: WP_001003734.1 or A1UO_RS00960 or A1UO_RS20485 or A1UO_RS04040 or A1UO_RS12105

3. Hypotaurine:NAD+ Oxidoreductase
   Water + Hypotaurine + Nicotinamide adenine dinucleotide <-> proton + Nicotinamide adenine dinucleotide - reduced + Taurine  (cytosol)
   Genes: WP_000160811.1
   MetaNetX MNXR105333